Xenobiotics metabolism in Streptococcus agalactiae GB00679
Subsystem of AGORA2 Streptococcus agalactiae GB00679, a genome-scale metabolic model of Streptococcus agalactiae GB00679, version 2.01. It holds 26 reactions and 22 genes.

1. alcophosphamide:NAD+ oxidoreductase
   Aldophosphamide + H+ + NADH <=> Alcophosphamide + NAD+  (cytosol)
   Genes: SAG0339_RS113035 or QOR44_RS07990 or SAG0339_RS119970 or SAG0339_RS113420

2. 2-carboxybenzaldehyde dehydrogenase
   H2O + NAD+ + o-Formylbenzoic acid <=> 2 H+ + NADH + Phthalate  (cytosol)
   Genes: SAG0339_RS114280 or WP_000542446.1

3. cis-3-Chloro-2-propene-1-ol:NAD+ oxidoreductase
   cis-3-Chloro-2-propene-1-ol + NAD+ <=> cis-3-Chloroallyl aldehyde + H+ + NADH  (cytosol)
   Genes: SAG0339_RS119970 or QOR44_RS07990 or SAG0339_RS113420 or SAG0339_RS113035

4. Cyromazine hydrolase
   Cyclopropylmelamine + H2O + H+ <=> N-Cyclopropylammeline + Ammonium  (cytosol)
   Genes: SAG0339_RS113305

5. N-Cyclopropylammeline Hydrolase
   N-Cyclopropylammeline + H2O + H+ <=> N-Cyclopropylammelide + Ammonium  (cytosol)
   Genes: SAG0339_RS113305

6. N-Cyclopropylammelide Hydrolase
   N-Cyclopropylammelide + H2O + H+ <=> Cyanuric acid + Cyclopropylamine  (cytosol)
   Genes: SAG0339_RS113305

7. Dichloromethane chloride-lyase (chloride-hydrolysing)
   Dichloromethane + H2O <=> 2 Hydrochloric Acid + formaldehyde  (cytosol)
   Genes: SAG0339_RS114485 or WP_000149080.1

8. formaldehyde:NAD+ oxidoreductase (mycothiol-formylating)
   formaldehyde + Mycothiol + NAD+ <=> H+ + NADH + S-Formylmycothiol  (cytosol)
   Genes: WP_000542446.1 or SAG0339_RS114280

9. 5-deoxy-5-fluorocytidine aminohydrolase
   5-Deoxy-5-fluorocytidine + H2O + H+ <=> 5-Deoxy-5-fluorouridine + Ammonium  (cytosol)
   Genes: SAG0339_RS113690

10. N-Formimino-L-aspartate hydroxylase
   N-Formimino-L-aspartate <=> H2O + Imidazolone acetate  (cytosol)
   Genes: SAG0339_RS115080

11. 5-fluorouridine monophosphate:diphosphate phospho-alpha-D-ribosyl-transferase
   5-Fluorouracil + H+ + 5-Phospho-alpha-D-ribose 1-diphosphate <=> 5-Fluorouridine monophosphate + Diphosphate  (cytosol)
   Genes: WP_000220676.1 or SAG0339_RS112900

12. 2-Hydroxy-cyclohexan-1-one amidohydrolase
   epsilon-Caprolactam + H2O <=> 6-Aminohexanoate  (cytosol)
   Genes: SAG0339_RS115080

13. Trichloroethanol:NAD+ Oxidoreductase, EC 1.1.1.1
   Chloral Hydrate + H+ + NADH => Trichloroethanol + H2O + NAD+  (cytosol)
   Genes: SAG0339_RS113420 or SAG0339_RS119970 or QOR44_RS07990 or SAG0339_RS113035
   KEGG R07105

14. 4-Hydroxymethylsalicylaldehyde: NAD+ Oxidoreductase
   2-Hydroxy-4-hydroxymethyl-benzaldehyde + H2O + NAD+ <=> 4-Hydroxymethylsalicylate + 2 H+ + NADH  (cytosol)
   Genes: WP_000542446.1 or SAG0339_RS114280

15. 1-Hydroxy-2-naphthaldehyde: NAD+ Oxidoreductase
   1-Hydroxy-2-naphthaldehyde + H2O + NAD+ <=> 1-Hydroxy-2-naphthoate + 2 H+ + NADH  (cytosol)
   Genes: WP_000542446.1 or SAG0339_RS114280

16. 4-hydroxy-5-phenyltetrahydro-1,3-oxazin-2-one:NAD+ oxidoreductase
   4-Hydroxy-5-phenyltetrahydro-1,3-oxazin-2-one + NAD+ <=> 5-Phenyl-1,3-oxazinane-2,4-dione + H+ + NADH  (cytosol)
   Genes: SAG0339_RS113035 or QOR44_RS07990 or SAG0339_RS119970 or SAG0339_RS113420

17. ATP:5-methyldeoxycytidine-5-phosphate phosphotransferase
   ATP + Deoxy-5-methylcytidylate <=> 5-Methyldeoxycytidine diphosphate + ADP  (cytosol)
   Genes: pyrH

18. 3-Methylsalicylaldehyde: NAD+ Oxidoreductase
   H2O + 2-Hydroxy-3-methylbenzaldehyde + NAD+ <=> 3-Methylsalicylate + 2 H+ + NADH  (cytosol)
   Genes: SAG0339_RS114280 or WP_000542446.1

19. 1-Naphthaldehyde: NAD+ Oxidoreductase
   1-Naphthaldehyde + H2O + NAD+ <=> alpha-Naphthoic acid + 2 H+ + NADH  (cytosol)
   Genes: WP_000542446.1 or SAG0339_RS114280

20. 2-Naphthaldehyde: NAD+ Oxidoreductase
   2-Naphthaldehyde + H2O + NAD+ <=> beta-Naphthoic acid + 2 H+ + NADH  (cytosol)
   Genes: SAG0339_RS114280 or WP_000542446.1

21. 2-phenyl-1,3-propanediol monocarbamate:NAD+ oxidoreductase
   2-Phenyl-1,3-propanediol monocarbamate + NAD+ <=> 3-Carbamoyl-2-phenylpropionaldehyde + H+ + NADH  (cytosol)
   Genes: SAG0339_RS119970 or QOR44_RS07990 or SAG0339_RS113420 or SAG0339_RS113035

22. ATP:streptomycin 6-phosphotransferase
   ATP + Streptomycin <=> ADP + Streptomycin 6-phosphate  (cytosol)
   Genes: WP_000909523.1 or SAG0339_RS111875

23. Triacetolactone lactonohydrolase
   H2O + Triacetate lactone <=> Triacetate  (cytosol)
   Genes: SAG0339_RS112975

24. trans-3-Chloro-2-propene-1-ol:NAD+ oxidoreductase
   NAD+ + trans-3-Chloro-2-propene-1-ol <=> H+ + NADH + trans-3-Chloroallyl aldehyde  (cytosol)
   Genes: SAG0339_RS113035 or QOR44_RS07990 or SAG0339_RS119970 or SAG0339_RS113420

25. 6-thioinosine 5-monophosphate:NAD+ oxidoreductase
   6-Thioinosine 5-monophosphate + H2O + NAD+ <=> 6-Thioxanthine 5-monophosphate + H+ + NADH  (cytosol)
   Genes: guaB

26. ATP:viomycin O-phosphotransferase
   ATP + Viomycin <=> ADP + H+ + O-Phosphoviomycin  (cytosol)
   Genes: SAG0339_RS111380 or WP_000833757.1 or WP_000744293.1 or WP_017645083.1